742743.3 (emmamglass/ProbioticsAndWomensHealth): One carbon pool by folate
Organism: Dialister succinatiphilus YIT 11850
16 reactions and 14 genes.
The model file names no subsystems; reactions are grouped by the subsystem or pathway that their identifiers have in BiGG, VMH, KEGG or MetaCyc, so a group may be only a fragment of its pathway.
Identifiers like lpil:LIP_0154 are KEGG genes, often of other species, which seem to stand in for this genome's matching genes.

- 5-Formyltetrahydrofolate + ATP → 5-10-Methenyltetrahydrofolate + ADP + Phosphate in the cytosol. 5-Formyltetrahydrofolate Cyclo-Ligase (EC 6.3.3.2), encoded by lpil:LIP_0154 or dho:Dia5BBH33_06160.
- H+ + 10-Formyltetrahydrofolate ⇌ H2O + 5-10-Methenyltetrahydrofolate in the cytosol. Methenyltetrahydrofolate Cyclohydrolase (EC 3.5.4.9), encoded by dho:Dia5BBH33_12450.
- NADPH + 5-10-Methenyltetrahydrofolate ⇌ NADP + 5-10-Methylenetetrahydrofolate in the cytosol. Methylenetetrahydrofolate Dehydrogenase (Nadp+) (EC 1.5.1.5), encoded by dho:Dia5BBH33_12450.
- 5-10-Methylenetetrahydrofolate + NADH + H+ ⇌ 5-Methyltetrahydrofolate + NAD in the cytosol. 5-Methyltetrahydrofolate:Nad+ Oxidoreductase (EC 1.5.1.20), encoded by bbar:RHAL1_02630 or dho:Dia5BBH33_11510.
- NADPH + H+ + 5-10-Methylenetetrahydrofolate ⇌ NADP + 5-Methyltetrahydrofolate in the cytosol. 5,10-methylenetetrahydrofolate reductase (FADH)-(NADP) (EC 1.5.1.20), encoded by bbar:RHAL1_02630 or dho:Dia5BBH33_11510.
- 2 H+ + Tetrahydrofolate + N-Formyl-GAR ⇌ H2O + 5-10-Methenyltetrahydrofolate + GAR in the cytosol. N2-Formyl-N1-(5-phospho-D-ribosyl)glycinamide formyltransferase (EC 2.1.2.2), encoded by dho:Dia5BBH33_04780.
- 5-Formiminotetrahydrofolate + 2 H+ ⇌ NH3 + 5-10-Methenyltetrahydrofolate in the cytosol. 5-Formiminotetrahydrofolate ammonia-lyase (cyclizing) (EC 4.3.1.4), encoded by acf:AciM339_1462.
- L-Glutamate + 5-Formyltetrahydrofolate → N-Formyl-L-glutamate + H+ + Tetrahydrofolate in the cytosol. 5-Formyltetrahydrofolate:L-glutamate N-formiminotransferase (EC 2.1.2.5), encoded by acf:AciM339_1462.
- 10-Formyltetrahydrofolate + L-Methionyl-tRNA ⇌ Tetrahydrofolate + N-Formylmethionyl-tRNA + H+ in the cytosol. 10-Formyltetrahydrofolate:L-methionyl-tRNA N-formyltransferase (EC 2.1.2.9), encoded by dpn:BCB69_02505 or srb:P148_SR1C001G0826 or tmr:Tmar_0918 or esi:Exig_1926.
- Folate + 2 NADPH + 2 H+ ⇌ 2 NADP + Tetrahydrofolate in the cytosol. 5,6,7,8-Tetrahydrofolate:Nadp+ Oxidoreductase (EC 1.5.1.3), encoded by dho:Dia5BBH33_00460.
- NADP + Tetrahydrofolate ⇌ NADPH + H+ + Dihydrofolate in the cytosol. 5,6,7,8-tetrahydrofolate:NADP+ oxidoreductase (EC 1.5.1.3), encoded by dho:Dia5BBH33_00460.
- Dihydrofolate + NAD ⇌ NADH + H+ + Folate in the cytosol. Dihydrofolate:NAD+ oxidoreductase (EC 1.5.1.3), encoded by dho:Dia5BBH33_00460.
- 2 NAD + Tetrahydrofolate ⇌ 2 NADH + 2 H+ + Folate in the cytosol. 5,6,7,8-Tetrahydrofolate:NAD+ oxidoreductase (EC 1.5.1.3), encoded by dho:Dia5BBH33_00460.
- NADP + Dihydrofolate ⇌ NADPH + H+ + Folate in the cytosol. Dihydrofolate:NADP+ oxidoreductase (EC 1.5.1.3), encoded by dho:Dia5BBH33_00460.
- NADH + H+ + Dihydrofolate ⇌ NAD + Tetrahydrofolate in the cytosol. 5,6,7,8-Tetrahydrofolate:NAD+ oxidoreductase (EC 1.5.1.3), encoded by dho:Dia5BBH33_00460.
- ATP + Formate + Tetrahydrofolate ⇌ ADP + Phosphate + 10-Formyltetrahydrofolate in the cytosol. Formate--Tetrahydrofolate Ligase (EC 6.3.4.3), encoded by asac:ATHSA_0965 or dho:Dia5BBH33_12460.